AGORA2 Faecalibacterium prausnitzii SL3 3: Pyrimidine synthesis
Organism: Faecalibacterium prausnitzii SL3 3
12 reactions and 18 genes.

reaction | equation | compartment | EC | gene rule | PMID
CBPS: Carbamoyl-Phosphate Synthase (Glutamine-Hydrolysing) | 2 ATP + L-glutamine + Water + Bicarbonate → 2 ADP + Carbamoyl phosphate + L-glutamate + 2 proton + hydrogenphosphate | cytosol | 6.3.5.5 | 657322.3.1577_4.peg or 657322.3.1578_1.peg | -
ASPCT: aspartate carbamoyltransferase | L-aspartate + Carbamoyl phosphate → N-Carbamoyl-L-aspartate + proton + hydrogenphosphate | cytosol | 2.1.3.2 | 657322.3.1469_5.peg or 657322.3.2865_5.peg | -
DHORTS: Dihydroorotase | (S)-dihydroorotate + Water ⇌ N-Carbamoyl-L-aspartate + proton | cytosol | 3.5.2.3 | 657322.3.1572_6.peg | -
CTPS2: CTP Synthase (Glutamine) | ATP + L-glutamine + Water + UTP → ADP + CTP + L-glutamate + 2 proton + hydrogenphosphate | cytosol | 6.3.4.2 | 657322.3.2768_19.peg | -
DHORDfum: Fumarate dependent DHORD | (S)-dihydroorotate + Fumarate → Orotate + Succinate | cytosol | 1.3.98.1 | 657322.3.2305_8.peg | -
OROTPT: Orotidine-5-phosphate pyrophosphate phosphoribosyltransferase | Orotate + 5-Phospho-alpha-D-ribose 1-diphosphate → Orotidine 5-phosphate + Diphosphate | cytosol | 2.4.2.10 | 657322.3.1576_13.peg | -
OMPDC: Orotidine-5-Phosphate Decarboxylase | proton + Orotidine 5-phosphate → Carbon dioxide + UMP | cytosol | 4.1.1.23 | 657322.3.1573_14.peg | -
TMDK2: thymidine kinase GTPThymidine | GTP + Thymidine → dTMP + GDP + proton | cytosol | 2.7.1.21 | - | -
URIK1: Uridine Kinase (ATP:Uridine) | ATP + Uridine → ADP + proton + UMP | cytosol | 2.7.1.213, 2.7.1.48 | g.2830.peg.479 or g.2830.peg.1489 | -
URIK2: uridine kinase (GTP:Uridine) | GTP + Uridine → GDP + proton + UMP | cytosol | 2.7.1.48 | g.2830.peg.479 or g.2830.peg.1489 | -
URIK3: uridine kinase (ITP:Uridine) | ITP(3-) + Uridine → proton + IDP(3-) + UMP | cytosol | 2.7.1.48 | g.2830.peg.479 or g.2830.peg.1489 | -
YUMPS: yUMP synthetase | alpha-D-Ribose 5-phosphate + uracil ⇌ Water + Pseudouridine 5-phosphate | cytosol | 4.2.1.70 | (g.2830.peg.1584 and g.2830.peg.3015) or (g.2830.peg.2977 and unknown genes and g.2830.peg.2576 and g.2830.peg.1583 and (g.2830.peg.1243 or g.2830.peg.2476)) | -

Genes: 657322.3.1469_5.peg, 657322.3.2865_5.peg, 657322.3.1577_4.peg, 657322.3.1578_1.peg, 657322.3.2768_19.peg, 657322.3.2305_8.peg, 657322.3.1572_6.peg, 657322.3.1573_14.peg, 657322.3.1576_13.peg, g.2830.peg.479, g.2830.peg.1489, g.2830.peg.1584, g.2830.peg.3015, g.2830.peg.2977, g.2830.peg.2576, g.2830.peg.1583, g.2830.peg.1243, g.2830.peg.2476